Membrane bioenergetics in an organism or community that the file does not name
Subsystem of P2_A5 (Mvgnu/glyclact), a genome-scale metabolic model of an organism or community that the file does not name. It holds 4 reactions and 11 genes.
The model file names no subsystems; reactions are grouped by the subsystem or pathway that their identifiers have in BiGG, VMH, KEGG or MetaCyc, so a group may be only a fragment of its pathway.

- FMN C17H19N4O9P + H+ + NADPH → Flavin mononucleotide reduced C17H21N4O9P + NADP+ in the cytosol. FMN reductase  NADPH dependent, encoded by AIJAFFKC_01596.
- 2 H+ [cytosol] + Menaquinol 7 [cytosol] + 0.5 O2 [cytosol] → H2O [cytosol] + 2 H+ [extracellular space] + Menaquinone 7 [cytosol]. Menaquinol oxidase  71 protons, encoded by AIJAFFKC_02556 or (AIJAFFKC_02556 and AIJAFFKC_02557 and AIJAFFKC_02558 and AIJAFFKC_02559).
- H+ + Menaquinone 7 + NADH → Menaquinol 7 + NAD+ in the cytosol. NADH dehydrogenase  Menaquinone 7  no proton, encoded by AIJAFFKC_01753 or AIJAFFKC_02501.
- 2 H+ [cytosol] + Menaquinol 7 [cytosol] + Nitrate [cytosol] → H2O [cytosol] + 2 H+ [extracellular space] + Menaquinone 7 [cytosol] + Nitrite [cytosol]. Nitrate reductase, encoded by AIJAFFKC_00411 or (AIJAFFKC_00409 and AIJAFFKC_00410 and AIJAFFKC_00411 and AIJAFFKC_00412).

Genes: AIJAFFKC_02556, AIJAFFKC_02557, AIJAFFKC_02558, AIJAFFKC_02559, AIJAFFKC_01596, AIJAFFKC_01753, AIJAFFKC_02501, AIJAFFKC_00411, AIJAFFKC_00409, AIJAFFKC_00410, AIJAFFKC_00412